One subsystem of Model Exported from COBRA Toolbox (emilpaulitz/PCM), a genome-scale metabolic model of an organism or community that the file does not name: 4 reactions and 4 genes.

reaction | equation | compartment | EC | gene rule | PMID
Tetrahydrodipicolinate synthase | Pyruvate + Aspartate 4-semialdehyde + 0.0201177 prot_G00421 => H2O, water + H+, proton + (2S,4S)-4-Hydroxy-2,3,4,5-tetrahydrodipicolinate | chloroplast | 4.3.3.7 | ATSah_0_2G45580 | -
DAP aminotransferase | H2O, water + Glutamate + H+, proton + 2,3,4,5-Tetrahydrodipicolinate + 0.614693 prot_G01147 => alpha-Ketoglutarate, 2-Oxoglutarate + Diaminopimelate | chloroplast | 2.6.1.83 | ATSah_0_4G41980 | -
DAP decarboxylase | H+, proton + meso-Diaminopimelate + 0.794977 prot_G00776 => CO2, carbon dioxide + Lysine | chloroplast | 4.1.1.20 | ATSah_0_3G23460 | -
DAP decarboxylase | H+, proton + meso-Diaminopimelate + 0.804402 prot_G01260 => CO2, carbon dioxide + Lysine | chloroplast | 4.1.1.20 | ATSah_0_5G20060 | -

Genes: ATSah_0_4G41980, ATSah_0_3G23460, ATSah_0_5G20060, ATSah_0_2G45580

Subsystem: lysine synthesis